One subsystem of 851.301 (emmamglass/PATHGENN), a genome-scale metabolic model of Fusobacterium nucleatum: 5 reactions and 6 genes.
The model file names no subsystems; reactions are grouped by the subsystem or pathway that their identifiers have in BiGG, VMH, KEGG or MetaCyc, so a group may be only a fragment of its pathway.
The model names genes by KEGG entries, such as rtg:NCTC13098_06494. These are probably homologs, not this organism's own genes.

1. Acetyl-Coa:Phosphate Acetyltransferase, EC 2.3.1.8
   Phosphate + Acetyl-CoA <-> Acetylphosphate + CoA  (cytosol)
   Genes: rtg:NCTC13098_06494 or fhw:RN87_00225 or fne:FSDG_00803

2. Acetate Kinase (Ec:2.7.2.1), EC 2.7.2.15
   ATP + Acetate <-> ADP + Acetylphosphate  (cytosol)
   Genes: fnc:HMPREF0946_00617

3. 3-Sulfino-L-alanine carboxy-lyase, EC 4.1.1.15, 4.1.1.29
   3-Sulfinoalanine + H+ -> Hypotaurine + CO2  (cytosol)
   Genes: fus:HMPREF0409_00729

4. 3-Sulfo-L-Alanine Carboxy-Lyase (Taurine-Forming), EC 4.1.1.-, 4.1.1.15, 4.1.1.29
   L-Cysteate + H+ -> Taurine + CO2  (cytosol)
   Genes: fus:HMPREF0409_00729

5. (5-L-Glutamyl)-Peptide:Taurine 5-Glutamyltransferase, EC 2.3.2.2
   (5-L-Glutamyl)-peptide + Taurine <-> 5-Glutamyl-taurine + Peptide  (cytosol)
   Genes: fnc:HMPREF0946_00541

Subsystem: Taurine and hypotaurine metabolism